# Purine metabolism - Buchnera aphidicola LL01 (Acyrthosiphon pisum)
KEGG pathway bua00230
Organism: Buchnera aphidicola LL01 (Acyrthosiphon pisum) (Prokaryotes > Bacteria > Enterobacteria > Buchnera)
Derived from the reference map by orthology, which does not show that the pathway is active here.
Class: Metabolism > Nucleotide metabolism

## Adenine ribonucleotide biosynthesis, IMP => ADP,ATP (module M00049, partly present)
Step 1: IMP => N6-(1,2-Dicarboxyethyl)-AMP. GTP + IMP + L-Aspartate <=> GDP + Orthophosphate + N6-(1,2-Dicarboxyethyl)-AMP (R01135, EC 6.3.4.4). Catalysed by adenylosuccinate synthase: CWO_02965.
Step 2: N6-(1,2-Dicarboxyethyl)-AMP => AMP. N6-(1,2-Dicarboxyethyl)-AMP <=> Fumarate + AMP (R01083, EC 4.3.2.2). Catalysed by adenylosuccinate lyase: CWO_01375.
Step 3: AMP <=> ADP. ATP + AMP <=> 2 ADP (R00127, EC 2.7.4.3). Catalysed by adenylate kinase: adk (CWO_02570).
Step 4: ADP <=> ATP. Reaction R00331. No gene is listed for this step.

## Further reactions
1-(5'-Phosphoribosyl)-5-amino-4-(N-succinocarboxamide)-imidazole <=> 1-(5'-Phosphoribosyl)-5-amino-4-imidazolecarboxamide. 1-(5'-Phosphoribosyl)-5-amino-4-(N-succinocarboxamide)-imidazole <=> Fumarate + 1-(5'-Phosphoribosyl)-5-amino-4-imidazolecarboxamide (R04559, EC 4.3.2.2). Catalysed by adenylosuccinate lyase: CWO_01375.
1-(5'-Phosphoribosyl)-5-amino-4-imidazolecarboxamide => 1-(5'-Phosphoribosyl)-5-formamido-4-imidazolecarboxamide. 10-Formyltetrahydrofolate + 1-(5'-Phosphoribosyl)-5-amino-4-imidazolecarboxamide <=> Tetrahydrofolate + 1-(5'-Phosphoribosyl)-5-formamido-4-imidazolecarboxamide (R04560, EC 2.1.2.3). Catalysed by phosphoribosylaminoimidazolecarboxamide formyltransferase / IMP cyclohydrolase: purH (CWO_00150).
1-(5'-Phosphoribosyl)-5-formamido-4-imidazolecarboxamide <=> IMP. IMP + H2O <=> 1-(5'-Phosphoribosyl)-5-formamido-4-imidazolecarboxamide (R01127, EC 3.5.4.10). Catalysed by phosphoribosylaminoimidazolecarboxamide formyltransferase / IMP cyclohydrolase: purH.
Inosine <=> Hypoxanthine. Inosine + Orthophosphate <=> Hypoxanthine + alpha-D-Ribose 1-phosphate (R01863, EC 2.4.2.1). Catalysed by purine-nucleoside phosphorylase: deoD (CWO_02845).
GMP <=> GDP. ATP + GMP <=> ADP + GDP (R00332, EC 2.7.4.8). Catalysed by guanylate kinase: gmk (CWO_02280).
Guanosine <=> Guanine. Guanosine + Orthophosphate <=> Guanine + alpha-D-Ribose 1-phosphate (R02147, EC 2.4.2.1). Catalysed by purine-nucleoside phosphorylase: deoD.
D-Ribose 5-phosphate => 5-Phospho-alpha-D-ribose 1-diphosphate. ATP + D-Ribose 5-phosphate <=> AMP + 5-Phospho-alpha-D-ribose 1-diphosphate (R01049, EC 2.7.6.1). Catalysed by ribose-phosphate pyrophosphokinase: CWO_00860.
Hypoxanthine => IMP. IMP + Diphosphate <=> Hypoxanthine + 5-Phospho-alpha-D-ribose 1-diphosphate (R01132, EC 2.4.2.8). Catalysed by hypoxanthine phosphoribosyltransferase: CWO_00995.
Adenine <=> Deoxyadenosine. Deoxyadenosine + Orthophosphate <=> Adenine + 2-Deoxy-D-ribose 1-phosphate (R02557, EC 2.4.2.1). Catalysed by purine-nucleoside phosphorylase: deoD.
dAMP <=> dADP. ATP + dAMP <=> ADP + dADP (R01547, EC 2.7.4.3). Catalysed by adenylate kinase: adk.
Deoxyinosine <=> Hypoxanthine. Deoxyinosine + Orthophosphate <=> Hypoxanthine + 2-Deoxy-D-ribose 1-phosphate (R02748, EC 2.4.2.1). Catalysed by purine-nucleoside phosphorylase: deoD.
Adenosine <=> Adenine. Adenosine + Orthophosphate <=> Adenine + alpha-D-Ribose 1-phosphate (R01561, EC 2.4.2.1). Catalysed by purine-nucleoside phosphorylase: deoD.
Xanthine => Xanthosine 5'-phosphate. Xanthosine 5'-phosphate + Diphosphate <=> Xanthine + 5-Phospho-alpha-D-ribose 1-diphosphate (R02142, EC 2.4.2.22, 2.4.2.8). Catalysed by hypoxanthine phosphoribosyltransferase: CWO_00995; xanthine phosphoribosyltransferase: CWO_01305.
Xanthosine <=> Xanthine. Xanthosine + Orthophosphate <=> Xanthine + alpha-D-Ribose 1-phosphate (R02297, EC 2.4.2.1). Catalysed by purine-nucleoside phosphorylase: deoD.
P1,P4-Bis(5'-adenosyl)tetraphosphate => ADP. P1,P4-Bis(5'-adenosyl)tetraphosphate + H2O <=> 2 ADP (R00125, EC 3.6.1.41). Catalysed by bis(5'-nucleosyl)-tetraphosphatase (symmetrical): apaH (CWO_00705).
ADP => dADP. dADP + Thioredoxin disulfide + H2O <=> Thioredoxin + ADP (R02017, EC 1.17.4.1). Catalysed by ribonucleoside-diphosphate reductase alpha chain: CWO_00915; ribonucleoside-diphosphate reductase beta chain: nrdB (CWO_00910).
GMP => IMP. IMP + Ammonia + NADP+ <=> GMP + NADPH + H+ (R01134, EC 1.7.1.7). Catalysed by GMP reductase: CWO_01040.
Guanine => GMP. GMP + Diphosphate <=> Guanine + 5-Phospho-alpha-D-ribose 1-diphosphate (R01229, EC 2.4.2.22, 2.4.2.8). Catalysed by hypoxanthine phosphoribosyltransferase: CWO_00995; xanthine phosphoribosyltransferase: CWO_01305.
GDP => dGDP. dGDP + Thioredoxin disulfide + H2O <=> GDP + Thioredoxin (R02019, EC 1.17.4.1). Catalysed by ribonucleoside-diphosphate reductase alpha chain: CWO_00915; ribonucleoside-diphosphate reductase beta chain: nrdB.
dGMP <=> dGDP. ATP + dGMP <=> ADP + dGDP (R02090, EC 2.7.4.8). Catalysed by guanylate kinase: gmk.
N6-Succino-2-amino-2'-deoxyadenylate => dZMP. N6-Succino-2-amino-2'-deoxyadenylate <=> dZMP + Fumarate (R12851, EC 4.3.2.2). Catalysed by adenylosuccinate lyase: CWO_01375.
dZMP => dZDP. dZMP + ATP <=> dZDP + ADP (R12852, EC 2.7.4.8). Catalysed by guanylate kinase: gmk.
Deoxyguanosine <=> Guanine. Deoxyguanosine + Orthophosphate <=> Guanine + 2-Deoxy-D-ribose 1-phosphate (R01969, EC 2.4.2.1). Catalysed by purine-nucleoside phosphorylase: deoD.
alpha-D-Ribose 1-phosphate <=> D-Ribose 5-phosphate (R01057, EC 5.4.2.7). Catalysed by phosphopentomutase: CWO_02850.
Sulfate => Adenylyl sulfate. ATP + Sulfate <=> Diphosphate + Adenylyl sulfate (R00529, EC 2.7.7.4). Catalysed by sulfate adenylyltransferase subunit 1: CWO_02220; sulfate adenylyltransferase subunit 2: CWO_02225.
Adenylyl sulfate => 3'-Phosphoadenylyl sulfate. ATP + Adenylyl sulfate <=> ADP + 3'-Phosphoadenylyl sulfate (R00509, EC 2.7.1.25). Catalysed by adenylylsulfate kinase: CWO_02215.

## Modules complete in this genome
PRPP biosynthesis, ribose-5P => PRPP (M00005)
